One subsystem of EMBL GEMs Acinetobacter baumannii AB030, a genome-scale metabolic model of Acinetobacter baumannii AB030: 152 reactions and 16 genes.
The model file names no subsystems; reactions are grouped by the subsystem or pathway that their identifiers have in BiGG, VMH, KEGG or MetaCyc, so a group may be only a fragment of its pathway.

- 2-Acyl-sn-glycero-3-phosphoethanolamine (n-C12:0) + ATP + Dodecanoate (n-C12:0) => AMP + Phosphatidylethanolamine (didodecanoyl, n-C12:0) + Diphosphate in the cytosol. 2-acyl-glycerophospho-ethanolamine acyltransferase (n-C12:0), encoded by WP_031944846.1.
- 2-Acyl-sn-glycero-3-phosphoethanolamine (n-C14:0) + ATP + Tetradecanoate (n-C14:0) => AMP + Phosphatidylethanolamine (ditetradecanoyl, n-C14:0) + Diphosphate in the cytosol. 2-acyl-glycerophospho-ethanolamine acyltransferase (n-C14:0), encoded by WP_031944846.1.
- 2-Acyl-sn-glycero-3-phosphoethanolamine (n-C14:1) + ATP + Tetradecenoate (n-C14:1) => AMP + Phosphatidylethanolamine (ditetradec-7-enoyl, n-C14:1) + Diphosphate in the cytosol. 2-acyl-glycerophospho-ethanolamine acyltransferase (n-C14:1), encoded by WP_031944846.1.
- 2-Acyl-sn-glycero-3-phosphoethanolamine (n-C16:1) + ATP + Hexadecenoate (n-C16:1) => AMP + Phosphatidylethanolamine (dihexadec-9enoyl, n-C16:1) + Diphosphate in the cytosol. 2-acyl-glycerophospho-ethanolamine acyltransferase (n-C16:1), encoded by WP_031944846.1.
- 2-Acyl-sn-glycero-3-phosphoethanolamine (n-C18:1) + ATP + Octadecenoate (n-C18:1) => AMP + Phosphatidylethanolamine (dioctadec-11-enoyl, n-C18:1) + Diphosphate in the cytosol. 2-acyl-glycerophospho-ethanolamine acyltransferase (n-C18:1), encoded by WP_031944846.1.
- 2-Acyl-sn-glycero-3-phosphoglycerol (n-C12:0) + ATP + Dodecanoate (n-C12:0) => AMP + Phosphatidylglycerol (didodecanoyl, n-C12:0) + Diphosphate in the cytosol. 2-acyl-glycerophospho-glycerol acyltransferase (n-C12:0), encoded by WP_031944846.1.
- 2-Acyl-sn-glycero-3-phosphoglycerol (n-C14:0) + ATP + Tetradecanoate (n-C14:0) => AMP + Phosphatidylglycerol (ditetradecanoyl, n-C14:0) + Diphosphate in the cytosol. 2-acyl-glycerophospho-glycerol acyltransferase (n-C14:0), encoded by WP_031944846.1.
- 2-Acyl-sn-glycero-3-phosphoglycerol (n-C14:1) + ATP + Tetradecenoate (n-C14:1) => AMP + Phosphatidylglycerol (ditetradec-7-enoyl, n-C14:1) + Diphosphate in the cytosol. 2-acyl-glycerophospho-glycerol acyltransferase (n-C14:1), encoded by WP_031944846.1.
- 2-Acyl-sn-glycero-3-phosphoglycerol (n-C16:1) + ATP + Hexadecenoate (n-C16:1) => AMP + Phosphatidylglycerol (dihexadec-9-enoyl, n-C16:1) + Diphosphate in the cytosol. 2-acyl-glycerophospho-glycerol acyltransferase (n-C16:1), encoded by WP_031944846.1.
- 2-Acyl-sn-glycero-3-phosphoglycerol (n-C18:1) + ATP + Octadecenoate (n-C18:1) => AMP + Phosphatidylglycerol (dioctadec-11-enoyl, n-C18:1) + Diphosphate in the cytosol. 2-acyl-glycerophospho-glycerol acyltransferase (n-C18:1), encoded by WP_031944846.1.
- 1,2-Diacyl-sn-glycerol (ditetradecanoyl, n-C14:0) + ATP => ADP + H+ + 1,2-ditetradecanoyl-sn-glycerol 3-phosphate in the cytosol. Diacylglycerol kinase (n-C14:0), encoded by FQU82_RS15270 [WP_000379022_1].
- CTP + H+ + 1,2-ditetradecanoyl-sn-glycerol 3-phosphate => CDP-1,2-ditetradecanoylglycerol + Diphosphate in the cytosol. CDP-diacylglycerol synthetase (n-C14:0) (EC 2.7.7.41), encoded by FQU82_RS11725 [WP_000893489_1].
- CDP-1,2-ditetradecanoylglycerol + Glycerol 3-phosphate => CMP + H+ + Phosphatidylglycerophosphate (ditetradecanoyl, n-C14:0) in the cytosol. Phosphatidylglycerol synthase (n-C14:0), no gene assigned.
- H2O + Phosphatidylglycerophosphate (ditetradecanoyl, n-C14:0) => Phosphatidylglycerol (ditetradecanoyl, n-C14:0) + Phosphate in the cytosol. Phosphatidylglycerol phosphate phosphatase (n-C14:0), encoded by WP_000380675.1.
- CDP-1,2-ditetradecanoylglycerol + L-Serine => CMP + H+ + Phosphatidylserine (ditetradecanoyl, n-C14:0) in the cytosol. Phosphatidylserine syntase (n-C14:0), no gene assigned.
- H+ + Phosphatidylserine (ditetradecanoyl, n-C14:0) => CO2 + Phosphatidylethanolamine (ditetradecanoyl, n-C14:0) in the cytosol. Phosphatidylserine decarboxylase (n-C14:0), no gene assigned.
- 1,2-Diacyl-sn-glycerol (ditetradec-7-enoyl, n-C14:1) + ATP => ADP + H+ + 1,2-ditetradec-7-enoyl-sn-glycerol 3-phosphate in the cytosol. Diacylglycerol kinase (n-C14:1), encoded by FQU82_RS15270 [WP_000379022_1].
- CTP + H+ + 1,2-ditetradec-7-enoyl-sn-glycerol 3-phosphate => CDP-1,2-ditetradec-7-enoylglycerol + Diphosphate in the cytosol. CDP-diacylglycerol synthetase (n-C14:1) (EC 2.7.7.41), encoded by FQU82_RS11725 [WP_000893489_1].
- CDP-1,2-ditetradec-7-enoylglycerol + Glycerol 3-phosphate => CMP + H+ + Phosphatidylglycerophosphate (ditetradec-7-enoyl, n-C14:1) in the cytosol. Phosphatidylglycerol synthase (n-C14:1), no gene assigned.
- H2O + Phosphatidylglycerophosphate (ditetradec-7-enoyl, n-C14:1) => Phosphatidylglycerol (ditetradec-7-enoyl, n-C14:1) + Phosphate in the cytosol. Phosphatidylglycerol phosphate phosphatase (n-C14:1), encoded by WP_000380675.1.
- CDP-1,2-ditetradec-7-enoylglycerol + L-Serine => CMP + H+ + Phosphatidylserine (ditetradec-7-enoyl, n-C14:1) in the cytosol. Phosphatidylserine syntase (n-C14:1), no gene assigned.
- H+ + Phosphatidylserine (ditetradec-7-enoyl, n-C14:1) => CO2 + Phosphatidylethanolamine (ditetradec-7-enoyl, n-C14:1) in the cytosol. Phosphatidylserine decarboxylase (n-C14:1), no gene assigned.
- 1,2-Diacyl-sn-glycerol (dihexadec-9-enoyl, n-C16:1) + ATP => ADP + H+ + 1,2-dihexadec-9-enoyl-sn-glycerol 3-phosphate in the cytosol. Diacylglycerol kinase (n-C16:1), encoded by FQU82_RS15270 [WP_000379022_1].
- CTP + H+ + 1,2-dihexadec-9-enoyl-sn-glycerol 3-phosphate => CDP-1,2-dihexadec-9-enoylglycerol + Diphosphate in the cytosol. CDP-diacylglycerol synthetase (n-C16:1) (EC 2.7.7.41), encoded by FQU82_RS11725 [WP_000893489_1].
- CDP-1,2-dihexadec-9-enoylglycerol + Glycerol 3-phosphate => CMP + H+ + Phosphatidylglycerophosphate (dihexadec-9-enoyl, n-C16:1) in the cytosol. Phosphatidylglycerol synthase (n-C16:1) (EC 2.7.8.5), encoded by pgsA [WP_000206941_1].
- H2O + Phosphatidylglycerophosphate (dihexadec-9-enoyl, n-C16:1) => Phosphatidylglycerol (dihexadec-9-enoyl, n-C16:1) + Phosphate in the cytosol. Phosphatidylglycerol phosphate phosphatase (n-C16:1) (EC 3.1.3.27), encoded by WP_000380675.1.
- CDP-1,2-dihexadec-9-enoylglycerol + L-Serine => CMP + H+ + Phosphatidylserine (dihexadec-9-enoyl, n-C16:1) in the cytosol. Phosphatidylserine syntase (n-C16:1) (EC 2.7.8.8), encoded by pssA [WP_000180205_1].
- H+ + Phosphatidylserine (dihexadec-9-enoyl, n-C16:1) => CO2 + Phosphatidylethanolamine (dihexadec-9enoyl, n-C16:1) in the cytosol. Phosphatidylserine decarboxylase (n-C16:1) (EC 4.1.1.65), encoded by asd [WP_000011220_1].
- Sn-Glycero-3-phosphocholine + H2O => Choline + Glycerol 3-phosphate + H+ in the cytosol. Glycerophosphodiester phosphodiesterase (Glycerophosphocholine) (EC 3.1.4.46), encoded by WP_001220120.1.
- Dodecanoyl-ACP (n-C12:0ACP) + Glycerol 3-phosphate => 1-dodecanoyl-sn-glycerol 3-phosphate + Acyl carrier protein in the cytosol. Glycerol-3-phosphate acyltransferase (C12:0) (EC 2.3.1.15), encoded by WP_000045403.1.
- 1-dodecanoyl-sn-glycerol 3-phosphate + Dodecanoyl-ACP (n-C12:0ACP) => Acyl carrier protein + 1,2-didodecanoyl-sn-glycerol 3-phosphate in the cytosol. 1-tetradecanoyl-sn-glycerol 3-phosphate O-acyltransferase (n-C12:0) (EC 2.3.1.51), no gene assigned.
- CTP + H+ + 1,2-didodecanoyl-sn-glycerol 3-phosphate => CDP-1,2-didodecanoylglycerol + Diphosphate in the cytosol. CDP-diacylglycerol synthetase (n-C12:0) (EC 2.7.7.41), encoded by FQU82_RS11725 [WP_000893489_1].
- CDP-1,2-didodecanoylglycerol + Glycerol 3-phosphate => CMP + H+ + Phosphatidylglycerophosphate (didodecanoyl, n-C12:0) in the cytosol. Phosphatidylglycerol synthase (n-C12:0) (EC 2.7.8.5), encoded by pgsA [WP_000206941_1].
- H2O + Phosphatidylglycerophosphate (didodecanoyl, n-C12:0) => Phosphatidylglycerol (didodecanoyl, n-C12:0) + Phosphate in the cytosol. Phosphatidylglycerol phosphate phosphatase (n-C14:0) (EC 3.1.3.27), encoded by WP_000380675.1.
- CDP-1,2-didodecanoylglycerol + L-Serine => CMP + H+ + Phosphatidylserine (didodecanoyl, n-C12:0) in the cytosol. Phosphatidylserine syntase (n-C12:0) (EC 2.7.8.8), encoded by pssA [WP_000180205_1].
- H+ + Phosphatidylserine (didodecanoyl, n-C12:0) => CO2 + Phosphatidylethanolamine (didodecanoyl, n-C12:0) in the cytosol. Phosphatidylserine decarboxylase (n-C12:0) (EC 4.1.1.65), encoded by asd [WP_000011220_1].
- H2O + 1,2-didodecanoyl-sn-glycerol 3-phosphate => 1,2-Diacyl-sn-glycerol (didodecanoyl, n-C12:0) + Phosphate in the cytosol. Phosphatidate phosphatase (n-C12:0), no gene assigned.
- 1,2-Diacyl-sn-glycerol (didodecanoyl, n-C12:0) + ATP => ADP + H+ + 1,2-didodecanoyl-sn-glycerol 3-phosphate in the cytosol. Diacylglycerol kinase (n-C12:0), encoded by FQU82_RS15270 [WP_000379022_1].
- Glycerol 3-phosphate + Myristoyl-ACP (n-C14:0ACP) => 1-tetradecanoyl-sn-glycerol 3-phosphate + Acyl carrier protein in the cytosol. Glycerol-3-phosphate acyltransferase (C14:0) (EC 2.3.1.15), no gene assigned.
- 1-tetradecanoyl-sn-glycerol 3-phosphate + Myristoyl-ACP (n-C14:0ACP) => Acyl carrier protein + 1,2-ditetradecanoyl-sn-glycerol 3-phosphate in the cytosol. 1-tetradecanoyl-sn-glycerol 3-phosphate O-acyltransferase (n-C14:0) (EC 2.3.1.51), no gene assigned.
- Glycerol 3-phosphate + Cis-tetradec-7-enoyl-[acyl-carrier protein] (n-C14:1) => 1-tetradec-7-enoyl-sn-glycerol 3-phosphate + Acyl carrier protein in the cytosol. Glycerol-3-phosphate acyltransferase (C14:1) (EC 2.3.1.15), no gene assigned.
- 1-tetradec-7-enoyl-sn-glycerol 3-phosphate + Cis-tetradec-7-enoyl-[acyl-carrier protein] (n-C14:1) => Acyl carrier protein + 1,2-ditetradec-7-enoyl-sn-glycerol 3-phosphate in the cytosol. 1-tetradec-7-enoyl-sn-glycerol 3-phosphate O-acyltransferase (n-C14:1) (EC 2.3.1.51), no gene assigned.
- Glycerol 3-phosphate + Palmitoyl-ACP (n-C16:0ACP) => 1-hexadecanoyl-sn-glycerol 3-phosphate + Acyl carrier protein in the cytosol. Glycerol-3-phosphate acyltransferase (C16:0) (EC 2.3.1.15), encoded by WP_000045403.1.
- 1-hexadecanoyl-sn-glycerol 3-phosphate + Palmitoyl-ACP (n-C16:0ACP) => Acyl carrier protein + 1,2-dihexadecanoyl-sn-glycerol 3-phosphate in the cytosol. 1-hexadecanoyl-sn-glycerol 3-phosphate O-acyltransferase (n-C16:0) (EC 2.3.1.51), encoded by FQU82_RS16700 [WP_000195147_1].
- CTP + H+ + 1,2-dihexadecanoyl-sn-glycerol 3-phosphate => CDP-1,2-dihexadecanoylglycerol + Diphosphate in the cytosol. CDP-diacylglycerol synthetase (n-C16:0) (EC 2.7.7.41), encoded by FQU82_RS11725 [WP_000893489_1].
- CDP-1,2-dihexadecanoylglycerol + Myo-Inositol => CMP + H+ + Phosphatidyl 1D myo inositol in the cytosol. CDPPT160, no gene assigned.
- CDP-1,2-dihexadecanoylglycerol + Glycerol 3-phosphate => CMP + H+ + Phosphatidylglycerophosphate (dihexadecanoyl, n-C16:0) in the cytosol. Phosphatidylglycerol synthase (n-C16:0) (EC 2.7.8.5), encoded by pgsA [WP_000206941_1].
- H2O + Phosphatidylglycerophosphate (dihexadecanoyl, n-C16:0) => Phosphatidylglycerol (dihexadecanoyl, n-C16:0) + Phosphate in the cytosol. Phosphatidylglycerol phosphate phosphatase (n-C16:0) (EC 3.1.3.27), encoded by WP_000380675.1.
- CDP-1,2-dihexadecanoylglycerol + L-Serine => CMP + H+ + Phosphatidylserine (dihexadecanoyl, n-C16:0) in the cytosol. Phosphatidylserine syntase (n-C16:0) (EC 2.7.8.8), encoded by pssA [WP_000180205_1].
- H+ + Phosphatidylserine (dihexadecanoyl, n-C16:0) => CO2 + Phosphatidylethanolamine (dihexadecanoyl, n-C16:0) in the cytosol. Phosphatidylserine decarboxylase (n-C16:0) (EC 4.1.1.65), encoded by asd [WP_000011220_1].
- H2O + 1,2-dihexadecanoyl-sn-glycerol 3-phosphate => 1,2-Diacyl-sn-glycerol (dihexadecanoyl, n-C16:0) + Phosphate in the cytosol. Phosphatidate phosphatase (n-C16:0) (EC 3.1.3.4), encoded by WP_001081762.1.
- 1,2-Diacyl-sn-glycerol (dihexadecanoyl, n-C16:0) + ATP => ADP + H+ + 1,2-dihexadecanoyl-sn-glycerol 3-phosphate in the cytosol. Diacylglycerol kinase (n-C16:0) (EC 2.7.1.107), encoded by FQU82_RS15270 [WP_000379022_1].
- Glycerol 3-phosphate + Cis-hexadec-9-enoyl-[acyl-carrier protein] (n-C16:1) => 1-hexadec-9-enoyl-sn-glycerol 3-phosphate + Acyl carrier protein in the cytosol. Glycerol-3-phosphate acyltransferase (C16:1) (EC 2.3.1.15), encoded by WP_000045403.1.
- 1-hexadec-9-enoyl-sn-glycerol 3-phosphate + Cis-hexadec-9-enoyl-[acyl-carrier protein] (n-C16:1) => Acyl carrier protein + 1,2-dihexadec-9-enoyl-sn-glycerol 3-phosphate in the cytosol. 1-hexadec-7-enoyl-sn-glycerol 3-phosphate O-acyltransferase (n-C16:1) (EC 2.3.1.51), encoded by FQU82_RS16700 [WP_000195147_1].
- Glycerol 3-phosphate + Octadecanoyl-ACP (n-C18:0ACP) => 1-octadecanoyl-sn-glycerol 3-phosphate + Acyl carrier protein in the cytosol. Glycerol-3-phosphate acyltransferase (C18:0) (EC 2.3.1.15), encoded by WP_000045403.1.
- 1-octadecanoyl-sn-glycerol 3-phosphate + Octadecanoyl-ACP (n-C18:0ACP) => Acyl carrier protein + 1,2-dioctadecanoyl-sn-glycerol 3-phosphate in the cytosol. 1-octadecanoyl-sn-glycerol 3-phosphate O-acyltransferase (n-C18:0) (EC 2.3.1.51), encoded by FQU82_RS16700 [WP_000195147_1].
- CTP + H+ + 1,2-dioctadecanoyl-sn-glycerol 3-phosphate => CDP-1,2-dioctadecanoylglycerol + Diphosphate in the cytosol. CDP-diacylglycerol synthetase (n-C18:0) (EC 2.7.7.41), encoded by FQU82_RS11725 [WP_000893489_1].
- CDP-1,2-dioctadecanoylglycerol + Glycerol 3-phosphate => CMP + H+ + Phosphatidylglycerophosphate (dioctadecanoyl, n-C18:0) in the cytosol. Phosphatidylglycerol synthase (n-C18:0) (EC 2.7.8.5), encoded by pgsA [WP_000206941_1].
- H2O + Phosphatidylglycerophosphate (dioctadecanoyl, n-C18:0) => Phosphatidylglycerol (dioctadecanoyl, n-C18:0) + Phosphate in the cytosol. Phosphatidylglycerol phosphate phosphatase (n-C18:0) (EC 3.1.3.27), encoded by WP_000380675.1.
- CDP-1,2-dioctadecanoylglycerol + L-Serine => CMP + H+ + Phosphatidylserine (dioctadecanoyl, n-C18:0) in the cytosol. Phosphatidylserine syntase (n-C18:0) (EC 2.7.8.8), encoded by pssA [WP_000180205_1].
- H+ + Phosphatidylserine (dioctadecanoyl, n-C18:0) => CO2 + Phosphatidylethanolamine (dioctadecanoyl, n-C18:0) in the cytosol. Phosphatidylserine decarboxylase (n-C18:0) (EC 4.1.1.65), encoded by asd [WP_000011220_1].
- H2O + 1,2-dioctadecanoyl-sn-glycerol 3-phosphate => 1,2-Diacyl-sn-glycerol (dioctadecanoyl, n-C18:0) + Phosphate in the cytosol. Phosphatidate phosphatase (n-C18:0), no gene assigned.
- 1,2-Diacyl-sn-glycerol (dioctadecanoyl, n-C18:0) + ATP => ADP + H+ + 1,2-dioctadecanoyl-sn-glycerol 3-phosphate in the cytosol. Diacylglycerol kinase (n-C18:0), encoded by FQU82_RS15270 [WP_000379022_1].
- Glycerol 3-phosphate + Cis-octadec-11-enoyl-[acyl-carrier protein] (n-C18:1) => 1-octadec-11-enoyl-sn-glycerol 3-phosphate + Acyl carrier protein in the cytosol. Glycerol-3-phosphate acyltransferase (C18:1) (EC 2.3.1.15), encoded by WP_000045403.1.
- 1-octadec-11-enoyl-sn-glycerol 3-phosphate + Cis-octadec-11-enoyl-[acyl-carrier protein] (n-C18:1) => Acyl carrier protein + 1,2-dioctadec-11-enoyl-sn-glycerol 3-phosphate in the cytosol. 1-octadec-7-enoyl-sn-glycerol 3-phosphate O-acyltransferase (n-C18:1) (EC 2.3.1.51), encoded by FQU82_RS16700 [WP_000195147_1].
- CTP + H+ + 1,2-dioctadec-11-enoyl-sn-glycerol 3-phosphate => CDP-1,2-dioctadec-11-enoylglycerol + Diphosphate in the cytosol. CDP-diacylglycerol synthetase (n-C18:1) (EC 2.7.7.41), encoded by FQU82_RS11725 [WP_000893489_1].
- CDP-1,2-dioctadec-11-enoylglycerol + Glycerol 3-phosphate => CMP + H+ + Phosphatidylglycerophosphate (dioctadec-11-enoyl, n-C18:1) in the cytosol. Phosphatidylglycerol synthase (n-C18:1) (EC 2.7.8.5), encoded by pgsA [WP_000206941_1].
- H2O + Phosphatidylglycerophosphate (dioctadec-11-enoyl, n-C18:1) => Phosphatidylglycerol (dioctadec-11-enoyl, n-C18:1) + Phosphate in the cytosol. Phosphatidylglycerol phosphate phosphatase (n-C18:1) (EC 3.1.3.27), encoded by WP_000380675.1.
- CDP-1,2-dioctadec-11-enoylglycerol + L-Serine => CMP + H+ + Phosphatidylserine (dioctadec-11-enoyl, n-C18:1) in the cytosol. Phosphatidylserine syntase (n-C18:1) (EC 2.7.8.8), encoded by pssA [WP_000180205_1].
- H+ + Phosphatidylserine (dioctadec-11-enoyl, n-C18:1) => CO2 + Phosphatidylethanolamine (dioctadec-11-enoyl, n-C18:1) in the cytosol. Phosphatidylserine decarboxylase (n-C18:1) (EC 4.1.1.65), encoded by asd [WP_000011220_1].
- H2O + 1,2-dioctadec-11-enoyl-sn-glycerol 3-phosphate => 1,2-Diacyl-sn-glycerol (dioctadec-11-enoyl, n-C18:1) + Phosphate in the cytosol. Phosphatidate phosphatase (n-C18:1), no gene assigned.
- 1,2-Diacyl-sn-glycerol (dioctadec-11-enoyl, n-C18:1) + ATP => ADP + H+ + 1,2-dioctadec-11-enoyl-sn-glycerol 3-phosphate in the cytosol. Diacylglycerol kinase (n-C18:1), encoded by FQU82_RS15270 [WP_000379022_1].
- Glycerophosphoserine + H2O => Glycerol 3-phosphate + H+ + L-Serine in the cytosol. Glycerophosphodiester phosphodiesterase (Glycerophosphoserine) (EC 3.1.4.46), encoded by WP_001220120.1.
- Sn-Glycero-3-phospho-1-inositol + H2O => Glycerol 3-phosphate + H+ + Myo-Inositol in the periplasm. Glycerophosphodiester phosphodiesterase (Glycerophosphoinositol) (EC 3.1.4.44), no gene assigned.
- 2-Acyl-sn-glycero-3-phosphoethanolamine (n-C16:0) + H2O => Sn-Glycero-3-phosphoethanolamine + H+ + Hexadecanoate (n-C16:0) in the cytosol. Lysophospholipase L2 (2-acylglycerophosphoethanolamine, n-C16:0) (EC 3.1.1.5), encoded by WP_024437097.1.
- Sn-Glycero-3-phosphoethanolamine + H2O => Ethanolamine + Glycerol 3-phosphate + H+ in the cytosol. Glycerophosphodiester phosphodiesterase (Glycerophosphoethanolamine) (EC 3.1.4.46), encoded by WP_000488513.1 or WP_001220120.1.
- 2-Acyl-sn-glycero-3-phosphoethanolamine (n-C16:0) + ATP + Hexadecanoate (n-C16:0) => AMP + Phosphatidylethanolamine (dihexadecanoyl, n-C16:0) + Diphosphate in the cytosol. 2-acyl-glycerophospho-ethanolamine acyltransferase (n-C16:0) (EC 2.3.1.40), encoded by WP_031944846.1.
- 2-Acyl-sn-glycero-3-phosphoglycerol (n-C16:0) + ATP + Hexadecanoate (n-C16:0) => AMP + Phosphatidylglycerol (dihexadecanoyl, n-C16:0) + Diphosphate in the cytosol. 2-acyl-glycerophospho-glycerol acyltransferase (n-C16:0), encoded by WP_031944846.1.
- 2-Acyl-sn-glycero-3-phosphoethanolamine (n-C18:0) + H2O => Sn-Glycero-3-phosphoethanolamine + H+ + Octadecanoate (n-C18:0) in the cytosol. Lysophospholipase L2 (2-acylglycerophosphoethanolamine, n-C18:0) (EC 3.1.1.5), encoded by WP_024437097.1.
- 2-Acyl-sn-glycero-3-phosphoethanolamine (n-C18:0) + ATP + Octadecanoate (n-C18:0) => AMP + Phosphatidylethanolamine (dioctadecanoyl, n-C18:0) + Diphosphate in the cytosol. 2-acyl-glycerophospho-ethanolamine acyltransferase (n-C18:0) (EC 2.3.1.40), encoded by WP_031944846.1.
- 2-Acyl-sn-glycero-3-phosphoglycerol (n-C18:0) + ATP + Octadecanoate (n-C18:0) => AMP + Phosphatidylglycerol (dioctadecanoyl, n-C18:0) + Diphosphate in the cytosol. 2-acyl-glycerophospho-glycerol acyltransferase (n-C18:0), encoded by WP_031944846.1.
- 2-Acyl-sn-glycero-3-phosphoglycerol (n-C18:0) + H2O => Glycerophosphoglycerol + H+ + Octadecanoate (n-C18:0) in the cytosol. Lysophospholipase L2 (2-acylglycerophosphoglycerol, n-C18:0), no gene assigned.
- Glycerophosphoglycerol + H2O => Glycerol + Glycerol 3-phosphate + H+ in the cytosol. Glycerophosphodiester phosphodiesterase (Glycerophosphoglycerol) (EC 3.1.4.46), encoded by WP_001220120.1.
- H2O + Phosphatidylglycerophosphate (didodecanoyl, n-C12:0) => Phosphatidylglycerol (didodecanoyl, n-C12:0) + Phosphate in the periplasm. Phosphatidylglycerol phosphate phosphatase (periplasm, n-C14:0) (EC 3.1.3.27), encoded by WP_000380675.1.
- H2O + Phosphatidylglycerol (didodecanoyl, n-C12:0) => 2-Acyl-sn-glycero-3-phosphoglycerol (n-C12:0) + Dodecanoate (n-C12:0) + H+ in the periplasm. Phospholipase A1 (phosphatidylglycerol, n-C12:0) (periplasm), encoded by WP_024437558.1.
- H2O + Phosphatidylglycerol (didodecanoyl, n-C12:0) => 1-Acyl-sn-glycero-3-phosphoglycerol (n-C12:0) + Dodecanoate (n-C12:0) + H+ in the periplasm. Phospholipase A2 (phosphatidylglycerol, n-C12:0) (periplasm), encoded by WP_024437558.1.
- 1-Acyl-sn-glycero-3-phosphoglycerol (n-C12:0) + H2O => Dodecanoate (n-C12:0) + Glycerophosphoglycerol + H+ in the periplasm. Lysophospholipase L1 (2-acylglycerophosphoglycerol, n-C12:0) (periplasm), encoded by WP_002036590.1.
- H2O + Phosphatidylglycerophosphate (ditetradecanoyl, n-C14:0) => Phosphatidylglycerol (ditetradecanoyl, n-C14:0) + Phosphate in the periplasm. Phosphatidylglycerol phosphate phosphatase (periplasm, n-C14:0), encoded by WP_000380675.1.
- 2 Phosphatidylglycerol (ditetradecanoyl, n-C14:0) <=> Cardiolipin (tetratetradecanoyl, n-C14:0) + Glycerol in the periplasm. Cardiolipin synthase (periplasmic, n-C14:0), encoded by WP_000079185.1.
- Cardiolipin (tetratetradecanoyl, n-C14:0) + H2O => H+ + 1,2-ditetradecanoyl-sn-glycerol 3-phosphate + Phosphatidylglycerol (ditetradecanoyl, n-C14:0) in the periplasm. Cardiolipin hydrolase (periplasm, n-C14:0), no gene assigned.
- H2O + 1,2-ditetradecanoyl-sn-glycerol 3-phosphate => 1,2-Diacyl-sn-glycerol (ditetradecanoyl, n-C14:0) + Phosphate in the periplasm. Phosphatidate phosphatase (periplasmic, n-C14:0), no gene assigned.
- H2O + 1,2-ditetradecanoyl-sn-glycerol 3-phosphate => 1-tetradecanoyl-sn-glycerol 3-phosphate + H+ + Tetradecanoate (n-C14:0) in the periplasm. Phospholipase A2 (phosphatidate, n-C14:0) (periplasm) (EC 3.1.1.4), encoded by WP_024437558.1.
- 1-tetradecanoyl-sn-glycerol 3-phosphate + H2O => Glycerol 3-phosphate + H+ + Tetradecanoate (n-C14:0) in the periplasm. Lysophospholipase L1 (2-acylglycerophosphotidate, n-C14:0) (periplasm) (EC 3.1.1.5), encoded by WP_002036590.1.
- H2O + Phosphatidylglycerol (ditetradecanoyl, n-C14:0) => 2-Acyl-sn-glycero-3-phosphoglycerol (n-C14:0) + H+ + Tetradecanoate (n-C14:0) in the periplasm. Phospholipase A1 (phosphatidylglycerol, n-C14:0) (periplasm), encoded by WP_024437558.1.
- H2O + Phosphatidylglycerol (ditetradecanoyl, n-C14:0) => 1-Acyl-sn-glycero-3-phosphoglycerol (n-C14:0) + H+ + Tetradecanoate (n-C14:0) in the periplasm. Phospholipase A2 (phosphatidylglycerol, n-C14:0) (periplasm), encoded by WP_024437558.1.
- 1-Acyl-sn-glycero-3-phosphoglycerol (n-C14:0) + H2O => Glycerophosphoglycerol + H+ + Tetradecanoate (n-C14:0) in the periplasm. Lysophospholipase L1 (2-acylglycerophosphoglycerol, n-C14:0) (periplasm), encoded by WP_002036590.1.
- 2 Phosphatidylglycerol (ditetradec-7-enoyl, n-C14:1) <=> Cardiolipin (tetratetradec-7-enoyl, n-C14:1) + Glycerol in the periplasm. Cardiolipin synthase (periplasmic, n-C14:1), encoded by WP_000079185.1.
- Cardiolipin (tetratetradec-7-enoyl, n-C14:1) + H2O => H+ + 1,2-ditetradec-7-enoyl-sn-glycerol 3-phosphate + Phosphatidylglycerol (ditetradec-7-enoyl, n-C14:1) in the periplasm. Cardiolipin hydrolase (periplasm, n-C14:1), no gene assigned.
- H2O + 1,2-ditetradec-7-enoyl-sn-glycerol 3-phosphate => 1,2-Diacyl-sn-glycerol (ditetradec-7-enoyl, n-C14:1) + Phosphate in the periplasm. Phosphatidate phosphatase (periplasmic, n-C14:1), no gene assigned.
- H2O + 1,2-ditetradec-7-enoyl-sn-glycerol 3-phosphate => 1-tetradec-7-enoyl-sn-glycerol 3-phosphate + H+ + Tetradecenoate (n-C14:1) in the periplasm. Phospholipase A2 (phosphatidate, n-C14:1) (periplasm) (EC 3.1.1.4), encoded by WP_024437558.1.
- 1-tetradec-7-enoyl-sn-glycerol 3-phosphate + H2O => Glycerol 3-phosphate + H+ + Tetradecenoate (n-C14:1) in the periplasm. Lysophospholipase L1 (2-acylglycerophosphotidate, n-C14:1) (periplasm) (EC 3.1.1.5), encoded by WP_002036590.1.
- H2O + Phosphatidylglycerol (ditetradec-7-enoyl, n-C14:1) => 2-Acyl-sn-glycero-3-phosphoglycerol (n-C14:1) + H+ + Tetradecenoate (n-C14:1) in the periplasm. Phospholipase A1 (phosphatidylglycerol, n-C14:1) (periplasm), encoded by WP_024437558.1.
- H2O + Phosphatidylglycerol (ditetradec-7-enoyl, n-C14:1) => 1-Acyl-sn-glycero-3-phosphoglycerol (n-C14:1) + H+ + Tetradecenoate (n-C14:1) in the periplasm. Phospholipase A2 (phosphatidylglycerol, n-C14:1) (periplasm), encoded by WP_024437558.1.
- 1-Acyl-sn-glycero-3-phosphoglycerol (n-C14:1) + H2O => Glycerophosphoglycerol + H+ + Tetradecenoate (n-C14:1) in the periplasm. Lysophospholipase L1 (2-acylglycerophosphoglycerol, n-C14:1) (periplasm), encoded by WP_002036590.1.
- H2O + Phosphatidylglycerophosphate (ditetradec-7-enoyl, n-C14:1) => Phosphatidylglycerol (ditetradec-7-enoyl, n-C14:1) + Phosphate in the periplasm. Phosphatidylglycerol phosphate phosphatase (periplasm, n-C14:1), encoded by WP_000380675.1.
- H2O + Phosphatidylglycerophosphate (dihexadecanoyl, n-C16:0) => Phosphatidylglycerol (dihexadecanoyl, n-C16:0) + Phosphate in the periplasm. Phosphatidylglycerol phosphate phosphatase (periplasm, n-C16:0) (EC 3.1.3.27), encoded by WP_000380675.1.
- H2O + Phosphatidylglycerol (dihexadecanoyl, n-C16:0) => 2-Acyl-sn-glycero-3-phosphoglycerol (n-C16:0) + H+ + Hexadecanoate (n-C16:0) in the periplasm. Phospholipase A1 (phosphatidylglycerol, n-C16:0) (periplasm), encoded by WP_024437558.1.
- H2O + Phosphatidylglycerol (dihexadecanoyl, n-C16:0) => 1-Acyl-sn-glycero-3-phosphoglycerol (n-C16:0) + H+ + Hexadecanoate (n-C16:0) in the periplasm. Phospholipase A2 (phosphatidylglycerol, n-C16:0) (periplasm), encoded by WP_024437558.1.
- 1-Acyl-sn-glycero-3-phosphoglycerol (n-C16:0) + H2O => Glycerophosphoglycerol + H+ + Hexadecanoate (n-C16:0) in the periplasm. Lysophospholipase L1 (2-acylglycerophosphoglycerol, n-C16:0) (periplasm), encoded by WP_002036590.1.
- H2O + Phosphatidylglycerophosphate (dihexadec-9-enoyl, n-C16:1) => Phosphatidylglycerol (dihexadec-9-enoyl, n-C16:1) + Phosphate in the periplasm. Phosphatidylglycerol phosphate phosphatase (periplasm, n-C16:1) (EC 3.1.3.27), encoded by WP_000380675.1.
- H2O + Phosphatidylglycerol (dihexadec-9-enoyl, n-C16:1) => 2-Acyl-sn-glycero-3-phosphoglycerol (n-C16:1) + H+ + Hexadecenoate (n-C16:1) in the periplasm. Phospholipase A1 (phosphatidylglycerol, n-C16:1) (periplasm), encoded by WP_024437558.1.
- H2O + Phosphatidylglycerol (dihexadec-9-enoyl, n-C16:1) => 1-Acyl-sn-glycero-3-phosphoglycerol (n-C16:1) + H+ + Hexadecenoate (n-C16:1) in the periplasm. Phospholipase A2 (phosphatidylglycerol, n-C16:1) (periplasm), encoded by WP_024437558.1.
- 1-Acyl-sn-glycero-3-phosphoglycerol (n-C16:1) + H2O => Glycerophosphoglycerol + H+ + Hexadecenoate (n-C16:1) in the periplasm. Lysophospholipase L1 (2-acylglycerophosphoglycerol, n-C16:1) (periplasm), encoded by WP_002036590.1.
- H2O + Phosphatidylglycerophosphate (dioctadecanoyl, n-C18:0) => Phosphatidylglycerol (dioctadecanoyl, n-C18:0) + Phosphate in the periplasm. Phosphatidylglycerol phosphate phosphatase (periplasm, n-C18:0) (EC 3.1.3.27), encoded by WP_000380675.1.
- H2O + Phosphatidylglycerol (dioctadecanoyl, n-C18:0) => 2-Acyl-sn-glycero-3-phosphoglycerol (n-C18:0) + H+ + Octadecanoate (n-C18:0) in the periplasm. Phospholipase A1 (phosphatidylglycerol, n-C18:0) (periplasm), encoded by WP_024437558.1.
- H2O + Phosphatidylglycerol (dioctadecanoyl, n-C18:0) => 1-Acyl-sn-glycero-3-phosphoglycerol (n-C18:0) + H+ + Octadecanoate (n-C18:0) in the periplasm. Phospholipase A2 (phosphatidylglycerol, n-C18:0) (periplasm), encoded by WP_024437558.1.
- 1-Acyl-sn-glycero-3-phosphoglycerol (n-C18:0) + H2O => Glycerophosphoglycerol + H+ + Octadecanoate (n-C18:0) in the periplasm. Lysophospholipase L1 (2-acylglycerophosphoglycerol, n-C18:0) (periplasm), encoded by WP_002036590.1.
- H2O + Phosphatidylglycerophosphate (dioctadec-11-enoyl, n-C18:1) => Phosphatidylglycerol (dioctadec-11-enoyl, n-C18:1) + Phosphate in the periplasm. Phosphatidylglycerol phosphate phosphatase (periplasm, n-C18:1) (EC 3.1.3.27), encoded by WP_000380675.1.
- H2O + Phosphatidylglycerol (dioctadec-11-enoyl, n-C18:1) => 2-Acyl-sn-glycero-3-phosphoglycerol (n-C18:1) + H+ + Octadecenoate (n-C18:1) in the periplasm. Phospholipase A1 (phosphatidylglycerol, n-C18:1) (periplasm), encoded by WP_024437558.1.
- H2O + Phosphatidylglycerol (dioctadec-11-enoyl, n-C18:1) => 1-Acyl-sn-glycero-3-phosphoglycerol (n-C18:1) + H+ + Octadecenoate (n-C18:1) in the periplasm. Phospholipase A2 (phosphatidylglycerol, n-C18:1) (periplasm), encoded by WP_024437558.1.
- 1-Acyl-sn-glycero-3-phosphoglycerol (n-C18:1) + H2O => Glycerophosphoglycerol + H+ + Octadecenoate (n-C18:1) in the periplasm. Lysophospholipase L1 (2-acylglycerophosphoglycerol, n-C18:1) (periplasm), encoded by WP_002036590.1.
- H2O + Phosphatidylethanolamine (didodecanoyl, n-C12:0) => 2-Acyl-sn-glycero-3-phosphoethanolamine (n-C12:0) + Dodecanoate (n-C12:0) + H+ in the periplasm. Phospholipase A1 (phosphatidylethanolamine, n-C12:0) (periplasm), encoded by WP_024437558.1.
- H2O + Phosphatidylethanolamine (ditetradecanoyl, n-C14:0) => 2-Acyl-sn-glycero-3-phosphoethanolamine (n-C14:0) + H+ + Tetradecanoate (n-C14:0) in the periplasm. Phospholipase A1 (phosphatidylethanolamine, n-C14:0) (periplasm), encoded by WP_024437558.1.
- H2O + Phosphatidylethanolamine (ditetradec-7-enoyl, n-C14:1) => 2-Acyl-sn-glycero-3-phosphoethanolamine (n-C14:1) + H+ + Tetradecenoate (n-C14:1) in the periplasm. Phospholipase A1 (phosphatidylethanolamine, n-C14:1) (periplasm), encoded by WP_024437558.1.
- H2O + Phosphatidylethanolamine (dihexadecanoyl, n-C16:0) => 2-Acyl-sn-glycero-3-phosphoethanolamine (n-C16:0) + H+ + Hexadecanoate (n-C16:0) in the periplasm. Phospholipase A1 (phosphatidylethanolamine, n-C16:0) (periplasm) (EC 3.1.1.32), encoded by WP_024437558.1.
- H2O + Phosphatidylethanolamine (dihexadec-9enoyl, n-C16:1) => 2-Acyl-sn-glycero-3-phosphoethanolamine (n-C16:1) + H+ + Hexadecenoate (n-C16:1) in the periplasm. Phospholipase A1 (phosphatidylethanolamine, n-C16:1) (periplasm), encoded by WP_024437558.1.
- H2O + Phosphatidylethanolamine (dioctadecanoyl, n-C18:0) => 2-Acyl-sn-glycero-3-phosphoethanolamine (n-C18:0) + H+ + Octadecanoate (n-C18:0) in the periplasm. Phospholipase A1 (phosphatidylethanolamine, n-C18:0) (periplasm) (EC 3.1.1.32), encoded by WP_024437558.1.
- H2O + Phosphatidylethanolamine (dioctadec-11-enoyl, n-C18:1) => 2-Acyl-sn-glycero-3-phosphoethanolamine (n-C18:1) + H+ + Octadecenoate (n-C18:1) in the periplasm. Phospholipase A1 (phosphatidylethanolamine, n-C18:1) (periplasm), encoded by WP_024437558.1.
- H2O + 1,2-didodecanoyl-sn-glycerol 3-phosphate => 1-dodecanoyl-sn-glycerol 3-phosphate + Dodecanoate (n-C12:0) + H+ in the periplasm. Phospholipase A2 (phosphatidate, n-C12:0) (periplasm) (EC 3.1.1.4), encoded by WP_024437558.1.
- 1-dodecanoyl-sn-glycerol 3-phosphate + H2O => Dodecanoate (n-C12:0) + Glycerol 3-phosphate + H+ in the periplasm. Lysophospholipase L1 (2-acylglycerophosphotidate, n-C12:0) (periplasm) (EC 3.1.1.5), encoded by WP_002036590.1.
- H2O + 1,2-dihexadecanoyl-sn-glycerol 3-phosphate => 1-hexadecanoyl-sn-glycerol 3-phosphate + H+ + Hexadecanoate (n-C16:0) in the periplasm. Phospholipase A2 (phosphatidate, n-C16:0) (periplasm) (EC 3.1.1.4), encoded by WP_024437558.1.
- 1-hexadecanoyl-sn-glycerol 3-phosphate + H2O => Glycerol 3-phosphate + H+ + Hexadecanoate (n-C16:0) in the periplasm. Lysophospholipase L1 (2-acylglycerophosphotidate, n-C16:0) (periplasm) (EC 3.1.1.5), encoded by WP_002036590.1.
- H2O + 1,2-dihexadec-9-enoyl-sn-glycerol 3-phosphate => 1-hexadec-9-enoyl-sn-glycerol 3-phosphate + H+ + Hexadecenoate (n-C16:1) in the periplasm. Phospholipase A2 (phosphatidate, n-C16:1) (periplasm), encoded by WP_024437558.1.
- 1-hexadec-9-enoyl-sn-glycerol 3-phosphate + H2O => Glycerol 3-phosphate + H+ + Hexadecenoate (n-C16:1) in the periplasm. Lysophospholipase L1 (2-acylglycerophosphotidate, n-C16:1) (periplasm), encoded by WP_002036590.1.
- H2O + 1,2-dioctadecanoyl-sn-glycerol 3-phosphate => 1-octadecanoyl-sn-glycerol 3-phosphate + H+ + Octadecanoate (n-C18:0) in the periplasm. Phospholipase A2 (phosphatidate, n-C18:0) (periplasm) (EC 3.1.1.4), encoded by WP_024437558.1.
- 1-octadecanoyl-sn-glycerol 3-phosphate + H2O => Glycerol 3-phosphate + H+ + Octadecanoate (n-C18:0) in the periplasm. Lysophospholipase L1 (2-acylglycerophosphotidate, n-C18:0) (periplasm) (EC 3.1.1.5), encoded by WP_002036590.1.
- H2O + 1,2-dioctadec-11-enoyl-sn-glycerol 3-phosphate => 1-octadec-11-enoyl-sn-glycerol 3-phosphate + H+ + Octadecenoate (n-C18:1) in the periplasm. Phospholipase A2 (phosphatidate, n-C18:1) (periplasm), encoded by WP_024437558.1.
- 1-octadec-11-enoyl-sn-glycerol 3-phosphate + H2O => Glycerol 3-phosphate + H+ + Octadecenoate (n-C18:1) in the periplasm. Lysophospholipase L1 (2-acylglycerophosphotidate, n-C18:1) (periplasm), encoded by WP_002036590.1.
- H2O + Phosphatidylethanolamine (didodecanoyl, n-C12:0) => 1-Acyl-sn-glycero-3-phosphoethanolamine (n-C12:0) + Dodecanoate (n-C12:0) + H+ in the periplasm. Phospholipase A2 (phosphatidylethanolamine, n-C12:0) (periplasm), encoded by WP_024437558.1.
- 1-Acyl-sn-glycero-3-phosphoethanolamine (n-C12:0) + H2O => Dodecanoate (n-C12:0) + Sn-Glycero-3-phosphoethanolamine + H+ in the periplasm. Lysophospholipase L1 (2-acylglycerophosphoethanolamine, n-C12:0) (periplasm), encoded by WP_002036590.1.
- H2O + Phosphatidylethanolamine (ditetradecanoyl, n-C14:0) => 1-Acyl-sn-glycero-3-phosphoethanolamine (n-C14:0) + H+ + Tetradecanoate (n-C14:0) in the periplasm. Phospholipase A2 (phosphatidylethanolamine, n-C14:0) (periplasm), encoded by WP_024437558.1.
- 1-Acyl-sn-glycero-3-phosphoethanolamine (n-C14:0) + H2O => Sn-Glycero-3-phosphoethanolamine + H+ + Tetradecanoate (n-C14:0) in the periplasm. Lysophospholipase L1 (2-acylglycerophosphoethanolamine, n-C14:0) (periplasm), encoded by WP_002036590.1.
- H2O + Phosphatidylethanolamine (ditetradec-7-enoyl, n-C14:1) => 1-Acyl-sn-glycero-3-phosphoethanolamine (n-C14:1) + H+ + Tetradecenoate (n-C14:1) in the periplasm. Phospholipase A2 (phosphatidylethanolamine, n-C14:1) (periplasm), encoded by WP_024437558.1.
- 1-Acyl-sn-glycero-3-phosphoethanolamine (n-C14:1) + H2O => Sn-Glycero-3-phosphoethanolamine + H+ + Tetradecenoate (n-C14:1) in the periplasm. Lysophospholipase L1 (2-acylglycerophosphoethanolamine, n-C14:1) (periplasm), encoded by WP_002036590.1.
- H2O + Phosphatidylethanolamine (dihexadecanoyl, n-C16:0) => 1-Acyl-sn-glycero-3-phosphoethanolamine (n-C16:0) + H+ + Hexadecanoate (n-C16:0) in the periplasm. Phospholipase A2 (phosphatidylethanolamine, n-C16:0) (periplasm), encoded by WP_024437558.1.
- 1-Acyl-sn-glycero-3-phosphoethanolamine (n-C16:0) + H2O => Sn-Glycero-3-phosphoethanolamine + H+ + Hexadecanoate (n-C16:0) in the periplasm. Lysophospholipase L1 (2-acylglycerophosphoethanolamine, n-C16:0) (periplasm), encoded by WP_002036590.1.
- H2O + Phosphatidylethanolamine (dihexadec-9enoyl, n-C16:1) => 1-Acyl-sn-glycero-3-phosphoethanolamine (n-C16:1) + H+ + Hexadecenoate (n-C16:1) in the periplasm. Phospholipase A2 (phosphatidylethanolamine, n-C16:1) (periplasm), encoded by WP_024437558.1.
- 1-Acyl-sn-glycero-3-phosphoethanolamine (n-C16:1) + H2O => Sn-Glycero-3-phosphoethanolamine + H+ + Hexadecenoate (n-C16:1) in the periplasm. Lysophospholipase L1 (2-acylglycerophosphoethanolamine, n-C16:1) (periplasm), encoded by WP_002036590.1.
- H2O + Phosphatidylethanolamine (dioctadecanoyl, n-C18:0) => 1-Acyl-sn-glycero-3-phosphoethanolamine (n-C18:0) + H+ + Octadecanoate (n-C18:0) in the periplasm. Phospholipase A2 (phosphatidylethanolamine, n-C18:0) (periplasm), encoded by WP_024437558.1.
- 1-Acyl-sn-glycero-3-phosphoethanolamine (n-C18:0) + H2O => Sn-Glycero-3-phosphoethanolamine + H+ + Octadecanoate (n-C18:0) in the periplasm. Lysophospholipase L1 (2-acylglycerophosphoethanolamine, n-C18:0) (periplasm), encoded by WP_002036590.1.
- H2O + Phosphatidylethanolamine (dioctadec-11-enoyl, n-C18:1) => 1-Acyl-sn-glycero-3-phosphoethanolamine (n-C18:1) + H+ + Octadecenoate (n-C18:1) in the periplasm. Phospholipase A2 (phosphatidylethanolamine, n-C18:1) (periplasm), encoded by WP_024437558.1.
- 1-Acyl-sn-glycero-3-phosphoethanolamine (n-C18:1) + H2O => Sn-Glycero-3-phosphoethanolamine + H+ + Octadecenoate (n-C18:1) in the periplasm. Lysophospholipase L1 (2-acylglycerophosphoethanolamine, n-C18:1) (periplasm), encoded by WP_002036590.1.

Genes: WP_031944846.1, FQU82_RS16700, WP_000079185.1, FQU82_RS15270, FQU82_RS11725, WP_000045403.1, WP_001220120.1, WP_000488513.1, WP_002036590.1, WP_024437097.1, WP_001081762.1, WP_000380675.1, pgsA, WP_024437558.1, asd, pssA

Subsystem: Glycerophospholipid metabolism